Cardiolipin Biosynthesis CL(8:0/a-15:0/i-20:0/25:0) (PW573998)

Organism: Bos taurus
Category: Metabolic
Propagated by homology from PW365204

Reactions among these elements:
1. Dihydroxyacetone phosphate + NADH => Glycerol 3-phosphate + NAD; catalysed by Glycerol-3-phosphate dehydrogenase [NAD(+)], cytoplasmic (GPD1)
2. Octanoyl-CoA + Glycerol 3-phosphate => Coenzyme A + LysoPA(8:0/0:0); catalysed by Glycerol-3-phosphate acyltransferase (GNPAT)
3. LysoPA(8:0/0:0) + Anteisopentadecanoyl-CoA => Coenzyme A + PA(8:0/a-15:0); catalysed by 1-Acyl-sn-glycerol-3-phosphate acyltransferase epsilon

Proteins:
Glycerol-3-phosphate dehydrogenase [NAD(+)], cytoplasmic (GPD1, Q5EA88); Glycerol-3-phosphate dehydrogenase [NAD(+)], cytoplasmic (GPD1, Q2HJE6); Phosphatidate cytidylyltransferase 2 (CDS2, A0JNC1); CDP-diacylglycerol--glycerol-3-phosphate 3-phosphatidyltransferase, mitochondrial (PGS1, Q2KJ28); Glycerol-3-phosphate acyltransferase; 1-Acyl-sn-glycerol-3-phosphate acyltransferase epsilon; Phosphatidylglycerophosphatase and protein-tyrosine phosphatase 1; Cardiolipin synthase

Genes in the diagram:
GPAM, AGPAT4, PTPMT1, CRLS1

Metabolites:
Anteisopentadecanoyl-CoA; Coenzyme A; Cytidine monophosphate; Cytidine triphosphate; Dihydroxyacetone phosphate; Glycerol 3-phosphate; Hydrogen Ion; LysoPA(8:0/0:0); NAD; NADH; Octanoyl-CoA; PA(8:0/a-15:0); PG(16:0/16:0); Phosphate; Pyrophosphate; Water

Description:
Cardiolipin (CL) is an important component of the inner mitochondrial membrane where it constitutes about 20% of the total lipid composition. It is essential for the optimal function of numerous enzymes that are involved in mitochondrial energy metabolism (Wikipedia). Cardiolipin biosynthesis occurs mainly in the mitochondria, but there also exists an alternative synthesis route for CDP-diacylglycerol that takes place in the endoplasmic reticulum. This second route may supplement this pathway. All membrane-localized enzymes are coloured dark green in the image. First, dihydroxyacetone phosphate (or glycerone phosphate) from glycolysis is used by the cytosolic enzyme glycerol-3-phosphate dehydrogenase [NAD(+)] to synthesize sn-glycerol 3-phosphate. Second, the mitochondrial outer membrane enzyme glycerol-3-phosphate acyltransferase esterifies an acyl-group to the sn-1 position of sn-glycerol 3-phosphate to form 1-acyl-sn-glycerol 3-phosphate (lysophosphatidic acid or LPA). Third, the enzyme 1-acyl-sn-glycerol-3-phosphate acyltransferase converts LPA into phosphatidic acid (PA or 1,2-diacyl-sn-glycerol 3-phosphate) by esterifying an acyl-group to the sn-2 position of the glycerol backbone. PA is then transferred to the inner mitochondrial membrane to continue cardiolipin synthesis. Fourth, magnesium-dependent phosphatidate cytidylyltransferase catalyzes the conversion of PA into CDP-diacylglycerol. Fifth, CDP-diacylglycerol--glycerol-3-phosphate 3-phosphatidyltransferase synthesizes phosphatidylglycerophosphate (PGP). Sixth, phosphatidylglycerophosphatase and protein-tyrosine phosphatase dephosphorylates PGP to form phosphatidylglycerol (PG). Last, cardiolipin synthase catalyzes the synthesis of cardiolipin by transferring a phosphatidyl group from a second CDP-diacylglycerol to PG. It requires a divalent metal cation cofactor.